AGORA2 Escherichia coli O157 H7 str EC4009: Pentose and glucuronate interconversions
Organism: Escherichia coli O157 H7 str EC4009
14 reactions and 13 genes.

reaction | equation | compartment | EC | gene rule | PMID
arabinose-5-phosphate isomerase | D-ribulose 5-phosphate(2-) <=> D-Arabinose 5-phosphate | cytosol | 5.3.1.13 | EC4009_RS0105990 | -
altronate hydrolase | D-Altronate => 2-Dehydro-3-deoxy-D-gluconate + H2O | cytosol | 4.2.1.7 | EC4009_RS0105470 | -
2-dehydro-3-deoxygluconokinase | 2-Dehydro-3-deoxy-D-gluconate + ATP => 2-Dehydro-3-deoxy-D-gluconate 6-phosphate + ADP + H+ | cytosol | 2.7.1.178, 2.7.1.45 | EC4009_RS0123900 | -
L-arabinose isomerase | L-arabinose <=> L-Ribulose | cytosol | 5.3.1.4 | EC4009_RS0115855 | -
glucuronate isomerase (D-glucuronate) | D-glucuronate <=> D-Fructuronate | cytosol | 5.3.1.12 | EC4009_RS0105475 | -
Mannonate oxidoreductase | D-Mannonate + NAD+ <=> D-Fructuronate + H+ + NADH | cytosol | 1.1.1.57 | EC4009_RS0116605 or EC4009_RS0114855 | -
glucuronate isomerase (D-galacturonate) | D-Galacturonate <=> D-Tagaturonate | cytosol | 5.3.1.12 | EC4009_RS0105475 | -
tagaturonate reductase | D-Altronate + NAD+ <=> H+ + NADH + D-Tagaturonate | cytosol | 1.1.1.58 | EC4009_RS0114980 | -
3-keto-L-gulonate 6-phosphate decarboxylase | 3-keto-L-gulonate-6-phosphate + H+ => CO2 + L-Xylulose 5-phosphate | cytosol | 4.1.1.85 | EC4009_RS0109425 | -
L-ribulose-5-phosphate 3-epimerase | L-Ribulose 5-phosphate <=> L-Xylulose 5-phosphate | cytosol | 5.1.3.22, 5.-.-.- | 702430.3.1666_38.peg | -
D-mannonate hydrolyase | D-Mannonate => 2-Dehydro-3-deoxy-D-gluconate + H2O | cytosol | 4.2.1.8 | EC4009_RS0116610 | -
L-ribulose-phosphate 4-epimerase | L-Ribulose 5-phosphate <=> D-xylulose 5-phosphate(2-) | cytosol | 5.1.3.4 | EC4009_RS0115860 | -
Rhamnulokinase | ATP + L-xylulose <=> ADP + H+ + L-Xylulose 1-phosphate | cytosol | 2.7.1.5 | EC4009_RS0113100 | -
xylose isomerase | aldehydo-D-xylose <=> D-xylulose | cytosol | 5.3.1.5 | - | -

Genes: EC4009_RS0105990, EC4009_RS0105470, EC4009_RS0115855, EC4009_RS0123900, EC4009_RS0105475, EC4009_RS0109425, EC4009_RS0116605, EC4009_RS0114855, EC4009_RS0116610, 702430.3.1666_38.peg, EC4009_RS0115860, EC4009_RS0113100, EC4009_RS0114980